One subsystem of KBase model GCF_000024925.1, a genome-scale metabolic model of Sanguibacter keddieii DSM 10542: 3 reactions and 2 genes.
The model file names no subsystems; reactions are grouped by the subsystem or pathway that their identifiers have in BiGG, VMH, KEGG or MetaCyc, so a group may be only a fragment of its pathway.

reaction | equation | compartment | EC | gene rule | PMID
1D-myo-Inositol 1-phosphate phosphohydrolase | H2O + Inositol 1-phosphate -> Phosphate + L-Inositol | cytosol | 3.1.3.25 | SKED_RS07880 | -
myo-Inositol-1-phosphate synthase | Inositol 1-phosphate <-> D-glucose-6-phosphate | cytosol | - | SKED_RS18615 | -
1D-myo-Inositol 4-phosphate phosphohydrolase | H2O + Inositol 4-phosphate -> Phosphate + L-Inositol | cytosol | 3.1.3.25 | SKED_RS07880 | -

Subsystem: Inositol phosphate metabolism